One subsystem of 1263762.3 (emmamglass/PATHGENN), a genome-scale metabolic model of Mycoplasmoides pneumoniae 85084: 3 reactions and 2 genes.
The model file names no subsystems; reactions are grouped by the subsystem or pathway that their identifiers have in BiGG, VMH, KEGG or MetaCyc, so a group may be only a fragment of its pathway.
Gene identifiers with a prefix, such as mpn:MPN082, appear to be sequence matches in KEGG and can belong to other species.

1. Transketolase, Putative, EC 2.2.1.1
   D-fructose-6-phosphate + Glyceraldehyde3-phosphate <-> D-Erythrose4-phosphate + D-Xylulose5-phosphate  (cytosol)
   Genes: mpn:MPN082

2. Sedoheptulose 1,7-Bisphosphate D-Glyceraldehyde-3-Phosphate-Lyase, EC 4.1.2.-, 4.1.2.13
   Glycerone-phosphate + D-Erythrose4-phosphate <-> Sedoheptulose 1,7-bisphosphate  (cytosol)
   Genes: mpn:MPN025

3. Sedoheptulose 1,7-bisphosphate 1-phosphohydrolase, EC 3.1.3.11, 3.1.3.37
   H2O + Sedoheptulose 1,7-bisphosphate -> Phosphate + Sedoheptulose7-phosphate  (cytosol)

Subsystem: Carbon fixation in photosynthetic organisms